One subsystem of SR_BR (itsamit/BovineGut), a genome-scale metabolic model of an organism or community that the file does not name: 47 reactions and 52 genes.
The model file names no subsystems; reactions are grouped by the subsystem or pathway that their identifiers have in BiGG, VMH, KEGG or MetaCyc, so a group may be only a fragment of its pathway.

1. ATP:L-aspartate 4-phosphotransferase, EC 2.7.2.4
   ATP + L-Aspartate ⇌ 4-Phospho-L-aspartate + ADP  (c0sr)
   Genes: fig|6666666.1104745.peg.2554

2. L-Aspartate-4-semialdehyde:NADP+ oxidoreductase (phosphorylating), EC 1.2.1.11
   NADPH + H+ + 4-Phospho-L-aspartate → NADP + Phosphate + L-Aspartate4-semialdehyde  (c0sr)
   Genes: fig|6666666.1104745.peg.569 or fig|6666666.1104745.peg.569

3. L-Homoserine:NAD+ oxidoreductase, EC 1.1.1.3
   L-Homoserine + NAD ⇌ L-Aspartate4-semialdehyde + NADH + H+  (c0sr)
   Genes: fig|6666666.1104745.peg.604 or fig|6666666.1104745.peg.604

4. L-Homoserine:NADP+ oxidoreductase, EC 1.1.1.3
   NADP + L-Homoserine ⇌ NADPH + H+ + L-Aspartate4-semialdehyde  (c0sr)
   Genes: fig|6666666.1104745.peg.604 or fig|6666666.1104745.peg.604

5. ATP:(R)-glycerate 3-phosphotransferase, EC 2.7.1.31
   Glycerate + ATP ⇌ 3-Phosphoglycerate + ADP + H+  (c0sr)
   Genes: fig|6666666.1104745.peg.1572

6. 3-Phospho-D-glycerate:NAD+ 2-oxidoreductase, EC 1.1.1.95
   NAD + 3-Phosphoglycerate ⇌ 3-Phosphonooxypyruvate + NADH + H+  (c0sr)
   Genes: fig|6666666.1104745.peg.244 or fig|6666666.1104745.peg.1256

7. 3-Phosphoserine:2-oxoglutarate aminotransferase, EC 2.6.1.52
   phosphoserine + 2-Oxoglutarate ⇌ L-Glutamate + 3-Phosphonooxypyruvate  (c0sr)
   Genes: fig|6666666.1104745.peg.1241

8. ATP:L-homoserine O-phosphotransferase, EC 2.7.1.39
   ATP + L-Homoserine ⇌ O-Phospho-L-homoserine + ADP + H+  (c0sr)
   Genes: fig|6666666.1104745.peg.603

9. O phospho L homoserine phosphate lyase adding waterL threonine forming, EC 4.2.3.1, 4.2.99.2
   H2O + O-Phospho-L-homoserine → Phosphate + L-Threonine  (c0sr)
   Genes: fig|6666666.1104745.peg.359

10. L threonine ammonia lyase 2 oxobutanoate forming, EC 4.3.1.19
   L-Threonine → 2-Oxobutyrate + NH3  (c0sr)
   Genes: fig|6666666.1104745.peg.2574

11. rxn12191, EC 1.1.1.-, 1.1.1.1
   Choline + NADP ⇌ Betaine aldehyde + NADPH + H+  (c0sr)
   Genes: fig|6666666.1104745.peg.243

12. choline dehydrogenase, EC 1.1.1.1
   NAD + Choline ⇌ NADH + H+ + Betaine aldehyde  (c0sr)
   Genes: fig|6666666.1104745.peg.243

13. L cystathionine cysteine lyase deaminating 2 oxobutanoate forming, EC 4.4.1.1
   H2O + Cystathionine → NH3 + L-Cysteine + 2-Oxobutyrate  (c0sr)
   Genes: fig|6666666.1104745.peg.1331

14. L serine hydro lyase adding hydrogen sulfide L cysteine forming, EC 4.2.1.22
   L-Serine + H+ + H2S ⇌ H2O + L-Cysteine  (c0sr)
   Genes: fig|6666666.1104745.peg.1330

15. O-phospho-L-serine phosphohydrolase, EC 3.1.3.3
   H2O + phosphoserine ⇌ Phosphate + L-Serine  (c0sr)

16. L-serine ammonia-lyase, EC 4.2.1.13, 4.3.1.17, 4.3.1.19
   L-Serine → NH3 + Pyruvate  (c0sr)
   Genes: (fig|6666666.1104745.peg.722) and (fig|6666666.1104745.peg.721)

17. 5,10-Methylenetetrahydrofolate:glycine hydroxymethyltransferase, EC 2.1.2.1
   5-10-Methylenetetrahydrofolate + H2O + Glycine ⇌ Tetrahydrofolate + L-Serine  (c0sr)
   Genes: fig|6666666.1104745.peg.1373 or fig|6666666.1104745.peg.2024 or fig|6666666.1104745.peg.2681

18. L serine hydro lyase adding 1 C indol 3 ylglycerol 3 phosphate L tryptophan and glyceraldehyde 3 phosphate forming, EC 4.2.1.20
   L-Serine + Indoleglycerol phosphate → H2O + L-Tryptophan + Glyceraldehyde3-phosphate  (c0sr)
   Genes: ((fig|6666666.1104745.peg.1245) and (fig|6666666.1104745.peg.1244)) or fig|6666666.1104745.peg.1464

19. L-serine hydro-lyase (adding homocysteine; L-cystathionine-forming), EC 4.2.1.22
   L-Serine + Homocysteine ⇌ (2R)-2-azaniumyl-4-{[(2R)-2-azaniumyl-2-carboxylatoethyl]sulfanyl}butanoate + H2O  (c0sr)

20. S aminomethyldihydrolipoylprotein 6S tetrahydrofolate aminomethyltransferase ammonia forming, EC 2.1.2.10
   S-Aminomethyldihydrolipoylprotein + Tetrahydrofolate → Dihydrolipolprotein + NH3 + 5-10-Methylenetetrahydrofolate  (c0sr)
   Genes: fig|6666666.1104745.peg.1619

21. Succinyl-CoA:glycine C-succinyl-transferase(decarboxylating), EC 2.3.1.37
   Glycine + H+ + Succinyl-CoA → CoA + CO2 + 5-Aminolevulinate  (c0sr)

22. ATP:L-aspartate 4-phosphotransferase, EC 2.7.2.4
   ATP + L-Aspartate ⇌ 4-Phospho-L-aspartate + ADP  (c0br)
   Genes: fig|6666666.1104739.peg.1039 or fig|6666666.1104739.peg.1040

23. L-Aspartate-4-semialdehyde:NADP+ oxidoreductase (phosphorylating), EC 1.2.1.11
   NADPH + H+ + 4-Phospho-L-aspartate → NADP + Phosphate + L-Aspartate4-semialdehyde  (c0br)
   Genes: fig|6666666.1104739.peg.1038 or fig|6666666.1104739.peg.1038

24. L-Homoserine:NAD+ oxidoreductase, EC 1.1.1.3
   L-Homoserine + NAD ⇌ L-Aspartate4-semialdehyde + NADH + H+  (c0br)
   Genes: fig|6666666.1104739.peg.1425 or fig|6666666.1104739.peg.1425

25. L-Homoserine:NADP+ oxidoreductase, EC 1.1.1.3
   NADP + L-Homoserine ⇌ NADPH + H+ + L-Aspartate4-semialdehyde  (c0br)
   Genes: fig|6666666.1104739.peg.1425 or fig|6666666.1104739.peg.1425

26. ATP:L-homoserine O-phosphotransferase, EC 2.7.1.39
   ATP + L-Homoserine ⇌ O-Phospho-L-homoserine + ADP + H+  (c0br)
   Genes: fig|6666666.1104739.peg.900 or fig|6666666.1104739.peg.1426 or fig|6666666.1104739.peg.1328

27. O phospho L homoserine phosphate lyase adding waterL threonine forming, EC 4.2.3.1, 4.2.99.2
   H2O + O-Phospho-L-homoserine ⇌ Phosphate + L-Threonine  (c0br)
   Genes: fig|6666666.1104739.peg.336

28. L threonine ammonia lyase 2 oxobutanoate forming, EC 4.3.1.19
   L-Threonine → 2-Oxobutyrate + NH3  (c0br)
   Genes: fig|6666666.1104739.peg.1278

29. L threonine acetaldehyde lyase glycine forming, EC 4.1.2.5
   L-Threonine ⇌ Glycine + Acetaldehyde  (c0br)
   Genes: fig|6666666.1104739.peg.784

30. 5,10-Methylenetetrahydrofolate:glycine hydroxymethyltransferase, EC 2.1.2.1
   H2O + Glycine + 5-10-Methylenetetrahydrofolate ⇌ Tetrahydrofolate + L-Serine  (c0br)
   Genes: fig|6666666.1104739.peg.338

31. L-serine ammonia-lyase, EC 4.2.1.13, 4.3.1.17, 4.3.1.19
   L-Serine → NH3 + Pyruvate  (c0br)
   Genes: (fig|6666666.1104739.peg.118) and (fig|6666666.1104739.peg.118)

32. L-Serine:pyruvate aminotransferase, EC 2.6.1.51
   Pyruvate + L-Serine ⇌ Hydroxypyruvate + L-Alanine  (c0br)
   Genes: (fig|6666666.1104739.peg.1377) and (fig|6666666.1104739.peg.1377)

33. L serine hydro lyase adding hydrogen sulfide L cysteine forming, EC 4.2.1.22
   L-Serine + H+ + H2S ⇌ H2O + L-Cysteine  (c0br)
   Genes: fig|6666666.1104739.peg.718

34. L serine hydro lyase adding 1 C indol 3 ylglycerol 3 phosphate L tryptophan and glyceraldehyde 3 phosphate forming, EC 4.2.1.20
   L-Serine + Indoleglycerol phosphate → H2O + L-Tryptophan + Glyceraldehyde3-phosphate  (c0br)
   Genes: (fig|6666666.1104739.peg.272) and (fig|6666666.1104739.peg.271)

35. L-serine hydro-lyase (adding homocysteine; L-cystathionine-forming), EC 4.2.1.22
   L-Serine ⇌ H2O + (2R)-2-azaniumyl-4-{[(2R)-2-azaniumyl-2-carboxylatoethyl]sulfanyl}butanoate  (c0br)

36. S aminomethyldihydrolipoylprotein 6S tetrahydrofolate aminomethyltransferase ammonia forming, EC 2.1.2.10
   S-Aminomethyldihydrolipoylprotein + Tetrahydrofolate → NH3 + 5-10-Methylenetetrahydrofolate + Dihydrolipolprotein  (c0br)
   Genes: unknown gene and (fig|6666666.1104739.peg.1845)

37. dihydrolipoylprotein:NAD+ oxidoreductase, EC 1.8.1.4
   Dihydrolipolprotein + NAD ⇌ Lipoylprotein + NADH + H+  (c0br)
   Genes: fig|6666666.1104739.peg.1524 or ((fig|6666666.1104739.peg.1845) and unknown genes and (fig|6666666.1104739.peg.1845) and unknown gene)

38. L-Arginine:glycine amidinotransferase, EC 2.1.4.1
   Glycine + L-Arginine ⇌ Glycocyamine + Ornithine  (c0br)
   Genes: fig|6666666.1104739.peg.395

39. Succinyl-CoA:glycine C-succinyl-transferase(decarboxylating), EC 2.3.1.37
   Glycine + H+ + Succinyl-CoA → CoA + CO2 + 5-Aminolevulinate  (c0br)

40. O phospho L serine phosphohydrolase, EC 3.1.3.3
   phosphoserine + H2O → Phosphate + L-Serine  (c0br)
   Genes: fig|6666666.1104739.peg.808

41. rxn12191, EC 1.1.1.-, 1.1.1.1
   NADP + Choline ⇌ Betaine aldehyde + NADPH + H+  (c0br)
   Genes: fig|6666666.1104739.peg.953

42. choline dehydrogenase, EC 1.1.1.1
   NAD + Choline ⇌ NADH + H+ + Betaine aldehyde  (c0br)
   Genes: fig|6666666.1104739.peg.953

43. L cystathionine cysteine lyase deaminating 2 oxobutanoate forming, EC 4.4.1.1
   H2O + Cystathionine → NH3 + L-Cysteine + 2-Oxobutyrate  (c0br)
   Genes: fig|6666666.1104739.peg.719 or fig|6666666.1104739.peg.751

44. 3-Phosphoserine:2-oxoglutarate aminotransferase, EC 2.6.1.52
   2-Oxoglutarate + phosphoserine ⇌ L-Glutamate + 3-Phosphonooxypyruvate  (c0br)
   Genes: fig|6666666.1104739.peg.882

45. 3-Phospho-D-glycerate:NAD+ 2-oxidoreductase, EC 1.1.1.95
   NAD + 3-Phosphoglycerate ⇌ 3-Phosphonooxypyruvate + NADH + H+  (c0br)
   Genes: fig|6666666.1104739.peg.743 or fig|6666666.1104739.peg.585 or fig|6666666.1104739.peg.965

46. ATP:(R)-glycerate 3-phosphotransferase, EC 2.7.1.31
   Glycerate + ATP ⇌ 3-Phosphoglycerate + ADP + H+  (c0br)
   Genes: fig|6666666.1104739.peg.1247 or fig|6666666.1104739.peg.9

47. D-Glycerate-3-phosphate phosphohydrolase, EC 3.1.3.38
   H2O + 3-Phosphoglycerate ⇌ Phosphate + Glycerate  (c0br)
   Genes: fig|6666666.1104739.peg.323

Subsystem: Glycine, serine and threonine metabolism